Fatty acid elongation in Bacillus subtilis (strain BSn5)
Subsystem of Path2Models BMID000000140379, a genome-scale metabolic model of Bacillus subtilis (strain BSn5). It holds 19 reactions and 8 genes.
The model assigns no subsystems; reactions are grouped by the KEGG pathway of their KEGG reaction, so a group may be only a fragment of its pathway. Arrows are two-way because the pipeline did not curate directions.

1. butanoyl-CoA:acetyl-CoA C-butanoyltransferase, EC 2.3.1.155, 2.3.1.16, 2.3.1.9
   CoA + 3-oxohexanoyl-CoA <-> acetyl-CoA(4-) + butanoyl-CoA  (intracellular)
   Genes: BSn5_02620 or BSn5_17060 or BSn5_07315
   KEGG R01177

2. Hexanoyl-CoA:acetyl-CoA C-acyltransferase, EC 2.3.1.155, 2.3.1.16, 2.3.1.9
   CoA + 3-oxooctanoyl-CoA <-> acetyl-CoA(4-) + hexanoyl-CoA  (intracellular)
   Genes: BSn5_07315
   KEGG R04747

3. Octanoyl-CoA:acetyl-CoA C-acyltransferase, EC 2.3.1.155, 2.3.1.16, 2.3.1.9
   CoA + 3-oxodecanoyl-CoA <-> acetyl-CoA(4-) + octanoyl-CoA(4-)  (intracellular)
   Genes: BSn5_07315
   KEGG R03778

4. Decanoyl-CoA:acetyl-CoA C-acyltransferase, EC 2.3.1.155, 2.3.1.16, 2.3.1.9
   CoA + 3-oxolauroyl-CoA <-> acetyl-CoA(4-) + decanoyl-CoA  (intracellular)
   Genes: BSn5_07315
   KEGG R04742

5. Lauroyl-CoA:acetyl-CoA C-acyltransferase, EC 2.3.1.155, 2.3.1.16, 2.3.1.9
   CoA + 3-oxotetradecanoyl-CoA <-> acetyl-CoA(4-) + lauroyl-CoA(4-)  (intracellular)
   Genes: BSn5_07315
   KEGG R03858

6. myristoyl-CoA:acetylCoA C-myristoyltransferase, EC 2.3.1.155, 2.3.1.16, 2.3.1.9
   CoA + 3-oxopalmitoyl-CoA(4-) <-> acetyl-CoA(4-) + myristoyl-CoA(4-)  (intracellular)
   Genes: BSn5_07315
   KEGG R03991

7. (S)-hydroxyhexanoyl-CoA:NAD+ oxidoreductase, EC 1.1.1.211, 1.1.1.35
   H(+) + NADH(2-) + 3-oxohexanoyl-CoA <-> (S)-3-hydroxyhexanoyl-CoA + NAD(+)  (intracellular)
   Genes: BSn5_07320
   KEGG R04748

8. (S)-Hydroxyhexanoyl-CoA hydro-lyase, EC 4.2.1.-, 4.2.1.17, 4.2.1.74
   H2O + trans-hex-2-enoyl-CoA <-> (S)-3-hydroxyhexanoyl-CoA  (intracellular)
   Genes: BSn5_05095
   KEGG R04749

9. (S)-hydroxyoctanoyl-CoA:NAD+ oxidoreductase, EC 1.1.1.211, 1.1.1.35
   H(+) + NADH(2-) + 3-oxooctanoyl-CoA <-> (S)-3-hydroxyoctanoyl-CoA + NAD(+)  (intracellular)
   Genes: BSn5_07320
   KEGG R04745

10. (S)-Hydroxyoctanoyl-CoA hydro-lyase, EC 4.2.1.17, 4.2.1.74
   H2O + trans-oct-2-enoyl-CoA <-> (S)-3-hydroxyoctanoyl-CoA  (intracellular)
   Genes: BSn5_05095
   KEGG R04746

11. (S)-hydroxydecanoyl-CoA:NAD+ oxidoreductase, EC 1.1.1.211, 1.1.1.35
   H(+) + NADH(2-) + 3-oxodecanoyl-CoA <-> (S)-3-hydroxydecanoyl-CoA + NAD(+)  (intracellular)
   Genes: BSn5_07320
   KEGG R04743

12. (S)-Hydroxydecanoyl-CoA hydro-lyase, EC 4.2.1.17, 4.2.1.74
   H2O + trans-dec-2-enoyl-CoA <-> (S)-3-hydroxydecanoyl-CoA  (intracellular)
   Genes: BSn5_05095 or MetaCyc_GHCY_1487_MONOMER
   KEGG R04744

13. (S)-3-hydroxydodecanoyl-CoA:NAD+ oxidoreductase, EC 1.1.1.211, 1.1.1.35
   H(+) + NADH(2-) + 3-oxolauroyl-CoA <-> (S)-3-hydroxylauroyl-CoA + NAD(+)  (intracellular)
   Genes: BSn5_07320
   KEGG R04741

14. (S)-3-Hydroxydodecanoyl-CoA hydro-lyase, EC 4.2.1.17, 4.2.1.74
   H2O + trans-dodec-2-enoyl-CoA(4-) <-> (S)-3-hydroxylauroyl-CoA  (intracellular)
   Genes: BSn5_05095
   KEGG R04170

15. (S)-3-Hydroxytetradecanoyl-CoA:NAD+ oxidoreductase, EC 1.1.1.211, 1.1.1.35
   H(+) + NADH(2-) + 3-oxotetradecanoyl-CoA <-> (S)-3-hydroxytetradecanoyl-CoA + NAD(+)  (intracellular)
   Genes: BSn5_07320
   KEGG R04739

16. (S)-3-Hydroxytetradecanoyl-CoA hydro-lyase, EC 4.2.1.17, 4.2.1.74
   H2O + trans-tetradec-2-enoyl-CoA <-> (S)-3-hydroxytetradecanoyl-CoA  (intracellular)
   Genes: BSn5_05095
   KEGG R04740

17. (S)-3-Hydroxyhexadecanoyl-CoA:NAD+ oxidoreductase, EC 1.1.1.211, 1.1.1.35
   H(+) + NADH(2-) + 3-oxopalmitoyl-CoA(4-) <-> NAD(+) + (S)-3-hydroxypalmitoyl-CoA  (intracellular)
   Genes: BSn5_07320
   KEGG R04737

18. (S)-3-Hydroxyhexadecanoyl-CoA hydro-lyase, EC 4.2.1.17, 4.2.1.74
   H2O + (E)-hexadec-2-enoyl-CoA <-> (S)-3-hydroxypalmitoyl-CoA  (intracellular)
   Genes: BSn5_05095
   KEGG R04738

19. Palmitoyl-CoA hydrolase, EC 3.1.2.2, 3.1.2.22
   H2O + palmitoyl-CoA <-> H(+) + palmitate + CoA  (intracellular)
   Genes: BSn5_05105 or BSn5_17015
   KEGG R01274

Genes: BSn5_02620, BSn5_17060, BSn5_07315, BSn5_07320, BSn5_05095, MetaCyc_GHCY_1487_MONOMER, BSn5_05105, BSn5_17015